alpha-Linolenic acid metabolism - Pseudomonas sp. KUIN-1
KEGG pathway psku00592
Organism: Pseudomonas sp. KUIN-1 (Prokaryotes > Bacteria > other Gammaproteobacteria > Pseudomonas)
The steps and any description are KEGG's general ones. This genome's genes are matched to them by orthology.
Class: Metabolism > Lipid metabolism

[Reactions]
- 3-Oxo-OPC8-CoA => OPC6-CoA. OPC6-CoA + Acetyl-CoA <=> CoA + 3-Oxo-OPC8-CoA (R07891, EC 2.3.1.16). Catalysed by acetyl-CoA acyltransferase: fadA (KUIN1_32490).
- 3-Oxo-OPC6-CoA => OPC4-CoA. OPC4-CoA + Acetyl-CoA <=> CoA + 3-Oxo-OPC6-CoA (R07895, EC 2.3.1.16). Catalysed by acetyl-CoA acyltransferase: fadA.
- 3-Oxo-OPC4-CoA => (+)-7-Isojasmonic acid CoA. (+)-7-Isojasmonic acid CoA + Acetyl-CoA <=> CoA + 3-Oxo-OPC4-CoA (R07899, EC 2.3.1.16). Catalysed by acetyl-CoA acyltransferase: fadA.
- Phosphatidylcholine => (9Z,12Z,15Z)-Octadecatrienoic acid. Phosphatidylcholine + H2O <=> 2-Acyl-sn-glycero-3-phosphocholine + (9Z,12Z,15Z)-Octadecatrienoic acid (R07860, EC 3.1.1.32). Catalysed by cGAMP-activated phospholipase: KUIN1_45170, KUIN1_01940.
